A KEGG organism pathway
Organism: Enterobacter hormaechei subsp. hormaechei (Prokaryotes > Bacteria > Enterobacteria > Enterobacter)
Genes are placed on KEGG's reference pathway by orthology. The organism may not use every step.

Reaction sequence 1:
1) Sulfate => Adenylyl sulfate. ATP + Sulfate <=> Diphosphate + Adenylyl sulfate (R00529, EC 2.7.7.4). Catalysed by sulfate adenylyltransferase subunit 1: cysN (LI64_16770); sulfate adenylyltransferase subunit 2: LI64_16775.
2) Adenylyl sulfate => 3'-Phosphoadenylyl sulfate. ATP + Adenylyl sulfate <=> ADP + 3'-Phosphoadenylyl sulfate (R00509, EC 2.7.1.25). Catalysed by adenylylsulfate kinase: LI64_16765.
3) 3'-Phosphoadenylyl sulfate => Sulfite. Thioredoxin + 3'-Phosphoadenylyl sulfate <=> Thioredoxin disulfide + Sulfite + Adenosine 3',5'-bisphosphate (R02021, EC 1.8.4.8). Catalysed by phosphoadenosine phosphosulfate reductase: LI64_16790.
4) Sulfite => Hydrogen sulfide. Hydrogen sulfide + 3 NADP+ + 3 H2O <=> Sulfite + 3 NADPH + 3 H+ (R00858, EC 1.8.1.2). Catalysed by sulfite reductase (NADPH) flavoprotein alpha-component: cysJ (LI64_16800); sulfite reductase (NADPH) hemoprotein beta-component: LI64_16795.

Further reactions:
- Hydrogen sulfide => L-Cysteine. O-Acetyl-L-serine + Hydrogen sulfide <=> L-Cysteine + Acetate (R00897, EC 2.5.1.47). Catalysed by cysteine synthase: LI64_05170, LI64_15220.

This pathway is Sulfur cycle - Enterobacter hormaechei subsp. hormaechei.
KEGG pathway eclz01320
Class: Pathway map

Sulfur is one of the six most common chemical elements CHNOPS that constitute living organisms. This map shows a biogeochemical cycle of sulfur compounds and how different microorganisms are responsible for chemical transformations under different environments including atmospheric, hydrospheric and lithospheric environments. Details of chemical reactions and responsible enzymes are shown in map00920 for Sulfur metabolism. Here chemical transformations are represented by KEGG modules, including sulfur reduction from elemental sulfur to hydrogen sulfide by sulfur-reducing bacteria and archaea, sulfide oxidation from hydrogen sulfide to elemental sulfur by sulfur-oxidizing phototrophs, sulfur oxidataion from thiosulfate to sulfate by sulfur-oxidizing chemotrophs, dissimilatory sulfate reduction by sulfate-reducing bacteria and archaea, and assimilatory sulfate reduction by both prokaryotes and eukaryotes excluding animals.

Modules complete in this genome:
- Cysteine biosynthesis, serine => cysteine (M00021)
- Assimilatory sulfate reduction, sulfate => H2S (M00176)
